A KEGG organism pathway
Organism: Candidatus Moranella endobia PCVAL (Prokaryotes > Bacteria > Enterobacteria > Moranella)
Projected from a reference pathway through KEGG orthologs, so not all of it need apply to this organism.
Only part of this genome's gene assignments is listed here.

[Interactions and regulation (reference wiring, genes placed by orthology)]
ptsI activates ptsH by phosphorylation.
ptsH activates the complex of manZ + manY + manX by phosphorylation.
The complex of manZ + manY + manX is linked to D-Mannose 6-phosphate (relation type not given).
D-Mannose is linked to the complex of manZ + manY + manX (relation type not given).

[Genes]
ptsH (MPC_148): Phosphocarrier protein HPr [K02784]
manX (MPC_470): PTS system mannose-specific EIIAB component [K02794; EC 2.7.1.191]
manY (MPC_469): Mannose permease IIC component [K02795]
manZ (MPC_468): Mannose permease IID component [K02796]
ptsI (MPC_149): Phosphoenolpyruvate-protein phosphotransferase [K08483; EC 2.7.3.9]

Name of this pathway: Phosphotransferase system (PTS) - Candidatus Moranella endobia PCVAL
KEGG pathway meo02060
Class: Environmental Information Processing > Membrane transport
